One subsystem of AGORA2 Citrobacter nov ERR2221352, a genome-scale metabolic model of Citrobacter nov ERR2221352, version 2.01: 34 reactions and 43 genes.

- H2O + Salicin 6-phosphate → 2-(Hydroxymethyl)phenol + D-Glucose 6-phosphate in the cytosol. 6-phospho-beta-glucosidase (EC 3.2.1.86), encoded by ERR2221352.contigs.RAST.CDS.4521 or ERR2221352.contigs.RAST.CDS.3650.
- D-Glucose 6-phosphate ⇌ beta-D-glucose 6-phosphate in the cytosol. alpha-D-Glucose 6-phosphate ketol-isomerase (EC 5.3.1.9), encoded by ERR2221352.contigs.RAST.CDS.2498 or ERR2221352.contigs.RAST.CDS.509.
- beta-D-glucose 6-phosphate ⇌ D-Fructose 6-phosphate in the cytosol. beta-D-Glucose 6-phosphate ketol-isomerase (EC 5.3.1.9), encoded by ERR2221352.contigs.RAST.CDS.509 or ERR2221352.contigs.RAST.CDS.2498.
- ATP + D-Fructose 6-phosphate → ADP + D-Fructose 1,6-bisphosphate + H+ in the cytosol. Phosphofructokinase (EC 2.7.1.11), encoded by ERR2221352.contigs.RAST.CDS.3023 or ERR2221352.contigs.RAST.CDS.1526.
- D-Fructose 1,6-bisphosphate ⇌ Dihydroxyacetone phosphate + Glyceraldehyde 3-phosphate in the cytosol. Fructose-Bisphosphate Aldolase (EC 4.1.2.13), encoded by ERR2221352.contigs.RAST.CDS.3628 or ERR2221352.contigs.RAST.CDS.4170.
- Dihydroxyacetone phosphate ⇌ Glyceraldehyde 3-phosphate in the cytosol. Triose-Phosphate Isomerase (EC 5.3.1.1), encoded by ERR2221352.contigs.RAST.CDS.1531.
- Glyceraldehyde 3-phosphate + NAD+ + phosphate ⇌ 3-Phospho-D-glyceroyl phosphate + H+ + NADH in the cytosol. Glyceraldehyde-3-Phosphate Dehydrogenase (EC 1.2.1.12, 1.2.1.59), encoded by ERR2221352.contigs.RAST.CDS.2966 or ERR2221352.contigs.RAST.CDS.3122 or ERR2221352.contigs.RAST.CDS.3351.
- 3-Phospho-D-glyceroyl phosphate + H2O → 3-Phospho-D-glycerate + H+ + phosphate in the cytosol. Acylphosphatase (EC 3.6.1.7), encoded by ERR2221352.contigs.RAST.CDS.1634.
- 3-Phospho-D-glycerate + ATP ⇌ 3-Phospho-D-glyceroyl phosphate + ADP in the cytosol. Phosphoglycerate Kinase (EC 2.7.2.3), encoded by ERR2221352.contigs.RAST.CDS.3627.
- D-Glycerate 2-phosphate ⇌ 3-Phospho-D-glycerate in the cytosol. Phosphoglycerate Mutase (EC 5.4.2.1, 5.4.2.11, 5.4.2.12), encoded by (ERR2221352.contigs.RAST.CDS.1827 or ERR2221352.contigs.RAST.CDS.2869 or ERR2221352.contigs.RAST.CDS.2533) or ERR2221352.contigs.RAST.CDS.1295.
- D-Fructose 1,6-bisphosphate + H2O → D-Fructose 6-phosphate + phosphate in the cytosol. Fructose-Bisphosphatase (EC 3.1.3.11), encoded by (ERR2221352.contigs.RAST.CDS.1536 or ERR2221352.contigs.RAST.CDS.3618) or ERR2221352.contigs.RAST.CDS.2702.
- D-Glucose 6-phosphate ⇌ D-Fructose 6-phosphate in the cytosol. Glucose-6-Phosphate Isomerase (EC 5.3.1.9), encoded by ERR2221352.contigs.RAST.CDS.2498 or ERR2221352.contigs.RAST.CDS.509.
- beta D-Glucose 1-phosphate ⇌ beta-D-glucose 6-phosphate in the cytosol. phosphoglucomutase (EC 5.4.2.2), encoded by ERR2221352.contigs.RAST.CDS.3300.
- D-Glucose 1-phosphate ⇌ D-Glucose 6-phosphate in the cytosol. Phosphoglucomutase (EC 5.4.2.2, 5.4.2.5, 5.4.2.8), encoded by ERR2221352.contigs.RAST.CDS.1889.
- H2O + Salicin 6-phosphate → 2-(Hydroxymethyl)phenol + beta-D-glucose 6-phosphate in the cytosol. Salicin 6 phosphate glucohydrolase (EC 3.2.1.86), encoded by ERR2221352.contigs.RAST.CDS.3835 or (ERR2221352.contigs.RAST.CDS.4521 or ERR2221352.contigs.RAST.CDS.3650).
- Arbutin 6-phosphate + H2O → D-Glucose 6-phosphate + Hydroquinone in the cytosol. Arbutin 6-phosphate glucohydrolase (EC 3.2.1.86), encoded by ERR2221352.contigs.RAST.CDS.4521 or ERR2221352.contigs.RAST.CDS.3650.
- Arbutin 6-phosphate + H2O → beta-D-glucose 6-phosphate + Hydroquinone in the cytosol. Arbutin 6-phosphate glucohydrolase (EC 3.2.1.86), encoded by ERR2221352.contigs.RAST.CDS.3835 or (ERR2221352.contigs.RAST.CDS.3650 or ERR2221352.contigs.RAST.CDS.4521).
- Acetate + ATP + CoA → Acetyl-CoA + AMP + Diphosphate in the cytosol. Acetyl Coenzyme A Synthetase (EC 6.2.1.1), encoded by ERR2221352.contigs.RAST.CDS.554.
- S-Acetyldihydrolipoamide + CoA ⇌ Acetyl-CoA + dihydrolipoamide in the cytosol. pyruvate dehydrogenase (dihydrolipoamide) reversible (EC 2.3.1.12), encoded by ERR2221352.contigs.RAST.CDS.2404.
- dihydrolipoamide + NAD+ → H+ + lipoamide + NADH in the cytosol. pyruvate dehydrogenase (dihydrolipoamide dehydrogenase) (EC 1.8.1.4), encoded by ERR2221352.contigs.RAST.CDS.2403 or ERR2221352.contigs.RAST.CDS.2403 or ERR2221352.contigs.RAST.CDS.2015.
- Ethanol + NAD+ ⇌ Acetaldehyde + H+ + NADH in the cytosol. alcohol dehydrogenase (ethanol) (EC 1.1.1.1, 1.1.1.71), encoded by ERR2221352.contigs.RAST.CDS.1274 or ERR2221352.contigs.RAST.CDS.3318 or ERR2221352.contigs.RAST.CDS.885 or ERR2221352.contigs.RAST.CDS.2650.
- Acetaldehyde + Thiamine diphosphate ⇌ Hydroxy ethyl Thiamin diphosphate in the cytosol. Thiamin diphosphate carboxylase, encoded by ERR2221352.contigs.RAST.CDS.4435.
- 6-Phospho-beta-D-glucosyl-(1,4)-D-glucose + H2O → D-Glucose 6-phosphate + D-glucose in the cytosol. 6-phospho-beta-glucosidase (EC 3.2.1.86), encoded by ERR2221352.contigs.RAST.CDS.3650 or ERR2221352.contigs.RAST.CDS.4521.
- beta D-glucose ⇌ D-glucose in the cytosol. aldose 1-epimerase (glucose), reversible (EC 5.1.3.3), encoded by ERR2221352.contigs.RAST.CDS.1826.
- ATP + D-glucose → ADP + D-Glucose 6-phosphate + H+ in the cytosol. Hexokinase (D-Glucose:ATP) (EC 2.7.1.1, 2.7.1.2), encoded by ERR2221352.contigs.RAST.CDS.4433.
- D-Glycerate 2-phosphate ⇌ H2O + Phosphoenolpyruvate in the cytosol. Enolase (EC 4.2.1.11), encoded by ERR2221352.contigs.RAST.CDS.3766.
- ADP + H+ + Phosphoenolpyruvate → ATP + Pyruvate in the cytosol. Pyruvate Kinase (EC 2.7.1.40), encoded by ERR2221352.contigs.RAST.CDS.3915 or ERR2221352.contigs.RAST.CDS.3080.
- L-lactate + NAD+ ⇌ H+ + NADH + Pyruvate in the cytosol. L-Lactate Dehydrogenase (EC 1.1.1.27), encoded by ERR2221352.contigs.RAST.CDS.1287.
- ATP + H2O + Pyruvate → AMP + 2 H+ + Phosphoenolpyruvate + phosphate in the cytosol. phosphoenolpyruvate synthase (EC 2.7.9.2), encoded by ERR2221352.contigs.RAST.CDS.3049.
- ATP + D-Fructose 1-phosphate → ADP + D-Fructose 1,6-bisphosphate + H+ in the cytosol. fructose-1-phosphate kinase (EC 2.7.1.56), encoded by unknown gene and ERR2221352.contigs.RAST.CDS.4244.
- D-Glucose 1-phosphate + H2O → D-glucose + phosphate in the cytosol. Glucose-1-phosphatase, irreversible, encoded by ERR2221352.contigs.RAST.CDS.1598.
- ATP + D-Glucose 1-phosphate + H+ → ADP alpha-D-glucoside(2-) + Diphosphate in the cytosol. glucose-1-phosphate adenylyltransferase (EC 2.7.7.27), encoded by ERR2221352.contigs.RAST.CDS.268 and unknown gene.
- ATP + beta D-glucose → ADP + beta-D-glucose 6-phosphate + H+ in the cytosol. ATPD-glucose 6-phosphotransferase (EC 2.7.1.1), encoded by ERR2221352.contigs.RAST.CDS.4433.
- ATP + D-Tagatose 6-phosphate → ADP + H+ + D-Tagatose 1,6-biphosphate in the cytosol. Phosphofructokinase (EC 2.7.1.11), encoded by (unknown gene and ERR2221352.contigs.RAST.CDS.4244) or ERR2221352.contigs.RAST.CDS.1526.

Genes: ERR2221352.contigs.RAST.CDS.4521, ERR2221352.contigs.RAST.CDS.3650, ERR2221352.contigs.RAST.CDS.3835, ERR2221352.contigs.RAST.CDS.554, ERR2221352.contigs.RAST.CDS.1634, ERR2221352.contigs.RAST.CDS.1274, ERR2221352.contigs.RAST.CDS.3318, ERR2221352.contigs.RAST.CDS.885, ERR2221352.contigs.RAST.CDS.2650, ERR2221352.contigs.RAST.CDS.3766, ERR2221352.contigs.RAST.CDS.3628, ERR2221352.contigs.RAST.CDS.4170, ERR2221352.contigs.RAST.CDS.1536, ERR2221352.contigs.RAST.CDS.3618, ERR2221352.contigs.RAST.CDS.2702, ERR2221352.contigs.RAST.CDS.4244, ERR2221352.contigs.RAST.CDS.1598, ERR2221352.contigs.RAST.CDS.2498, ERR2221352.contigs.RAST.CDS.509, ERR2221352.contigs.RAST.CDS.1826, ERR2221352.contigs.RAST.CDS.2966, ERR2221352.contigs.RAST.CDS.3122, ERR2221352.contigs.RAST.CDS.3351, ERR2221352.contigs.RAST.CDS.268, ERR2221352.contigs.RAST.CDS.4433, ERR2221352.contigs.RAST.CDS.1287, ERR2221352.contigs.RAST.CDS.2404, ERR2221352.contigs.RAST.CDS.2403, ERR2221352.contigs.RAST.CDS.2015, ERR2221352.contigs.RAST.CDS.3023, ERR2221352.contigs.RAST.CDS.1526, ERR2221352.contigs.RAST.CDS.3627, ERR2221352.contigs.RAST.CDS.1827, ERR2221352.contigs.RAST.CDS.2869, ERR2221352.contigs.RAST.CDS.2533, ERR2221352.contigs.RAST.CDS.1295, ERR2221352.contigs.RAST.CDS.1889, ERR2221352.contigs.RAST.CDS.3300, ERR2221352.contigs.RAST.CDS.3049, ERR2221352.contigs.RAST.CDS.3915, ERR2221352.contigs.RAST.CDS.3080, ERR2221352.contigs.RAST.CDS.4435, ERR2221352.contigs.RAST.CDS.1531

Subsystem: Glycolysis/gluconeogenesis